Lactobacillus agilis strain UMNLA3 (Tjmoutinho/Lactobacillus): Streptomycin biosynthesis
Organism: Ligilactobacillus agilis
7 reactions and 9 genes.
The model file names no subsystems; reactions are grouped by the subsystem or pathway that their identifiers have in BiGG, VMH, KEGG or MetaCyc, so a group may be only a fragment of its pathway.

1. dTTP:alpha-D-glucose-1-phosphate thymidylyltransferase, EC 2.7.7.24
   Glucose-1-phosphate + TTP ⇌ PPi + dTDPglucose  (cytosol)
   Genes: 1601_._12_._peg_._1422

2. dTDPglucose 4,6-hydro-lyase, EC 4.2.1.46
   dTDPglucose → H2O + dTDP-4-oxo-6-deoxy-D-glucose  (cytosol)
   Genes: 1601_._12_._peg_._1420 or 1601_._12_._peg_._2064

3. dTDP-4-dehydro-6-deoxy-D-glucose 3,5-epimerase, EC 5.1.3.13
   dTDP-4-oxo-6-deoxy-D-glucose ⇌ dTDP-4-oxo-L-rhamnose  (cytosol)
   Genes: 1601_._12_._peg_._1421

4. dTDP-6-deoxy-L-mannose:NADP+ 4-oxidoreductase, EC 1.1.1.133
   NADP + dTDP-rhamnose ⇌ NADPH + H+ + dTDP-4-oxo-L-rhamnose  (cytosol)
   Genes: 1601_._12_._peg_._1419 or 1601_._12_._peg_._1419

5. 1D-myo-Inositol 3-phosphate phosphohydrolase, EC 3.1.3.25
   H2O + Inositol 3-phosphate → Phosphate + L-Inositol  (cytosol)
   Genes: 1601_._12_._peg_._958

6. ATP:streptomycin 6-phosphotransferase, EC 2.7.1.72
   ATP + Streptomycin ⇌ ADP + Streptomycin 6-phosphate  (cytosol)
   Genes: 1601_._12_._peg_._1016 or 1601_._12_._peg_._97

7. ATP:D-glucose 6-phosphotransferase, EC 2.7.1.1, 2.7.1.2
   ATP + D-Glucose ⇌ ADP + H+ + D-glucose-6-phosphate  (cytosol)
   Genes: 1601_._12_._peg_._811

Genes: 1601_._12_._peg_._1421, 1601_._12_._peg_._1420, 1601_._12_._peg_._2064, 1601_._12_._peg_._1422, 1601_._12_._peg_._958, 1601_._12_._peg_._1016, 1601_._12_._peg_._97, 1601_._12_._peg_._811, 1601_._12_._peg_._1419